iCth446 (TrinhLab/ctherm-gem): Cofactor and Prosthetic Group Biosynthesis
Organism: an organism or community that the file does not name
53 reactions.
The model file names no subsystems; reactions are grouped by the subsystem or pathway that their identifiers have in BiGG, VMH, KEGG or MetaCyc, so a group may be only a fragment of its pathway.

1. 4-aminobenzoate synthase (ADCL), EC 4.1.3.38
   ADC -> H+ + Pyruvate + ABEE  (cytoplasm)

2. 1-deoxy-D-xylulose 5-phosphate synthase (DXPS), EC 2.2.1.7
   Glyceraldehyde3-phosphate + H+ + Pyruvate -> 1-deoxy-D-xylulose5-phosphate + CO2  (cytoplasm)

3. Pyridoxine 5'-phosphate synthase (PDX5PS)
   1-deoxy-D-xylulose5-phosphate + NAD + 4-(Phosphonooxy)-threonine -> NADH + Phosphate + 2 H+ + 2 H2O + Pyridoxine phosphate + CO2  (cytoplasm)

4. 1-deoxy-D-xylulose reductoisomerase (DXPRIi), EC 1.1.1.267
   1-deoxy-D-xylulose5-phosphate + H+ + NADPH -> NADP + 2-C-methyl-D-erythritol4-phosphate  (cytoplasm)

5. 2-C-methyl-D-erythritol 4-phosphate cytidylyltransferase (MEPCT), EC 2.7.7.60
   CTP + 2-C-methyl-D-erythritol4-phosphate -> 4--cytidine5-diphospho-2-C-methyl-D-erythritol + PPi  (cytoplasm)

6. 4-(cytidine 5'-diphospho)-2-C-methyl-D-erythritol kinase (CDPMEK), EC 2.7.1.148
   4--cytidine5-diphospho-2-C-methyl-D-erythritol + ATP -> ADP + 2-phospho-4--cytidine5-diphospho-2-C-methyl-D-erythritol  (cytoplasm)

7. 2-C-methyl-D-erythritol 2,4-cyclodiphosphate synthase (MECDPS), EC 4.6.1.12
   2-phospho-4--cytidine5-diphospho-2-C-methyl-D-erythritol -> 2-C-methyl-D-erythritol2-4-cyclodiphosphate + CMP  (cytoplasm)

8. Aspartate 1-decarboxylase (ASP1DC), EC 4.1.1.11, 4.1.1.15
   L-Aspartate + H+ -> beta-Alanine + CO2  (cytoplasm)

9. Pantothenate synthase (PANTS), EC 6.3.2.1
   ATP + Pantoate + beta-Alanine -> PAN + AMP + PPi  (cytoplasm)

10. Pantothenate kinase (PNTK), EC 2.7.1.33
   PAN + ATP -> ADP + 4-phosphopantothenate  (cytoplasm)

11. L-aspartate oxidase (ASPO5), EC 1.5.99
   L-Aspartate + Fumarate -> Iminoaspartate + Succinate + H+  (cytoplasm)

12. Quinolinate synthase (QULNS), EC 2.5.1.72
   Iminoaspartate + Glycerone-phosphate -> Quinolinate + Phosphate + H+ + 2 H2O  (cytoplasm)

13. Nicotinate-nucleotide diphosphorylase (carboxylating) (NNDPR), EC 2.4.2.19
   Quinolinate + PRPP + 2 H+ -> Nicotinate ribonucleotide + PPi + CO2  (cytoplasm)

14. Nicotinate-nucleotide dimethylbenzimidazole phosphoribosyltransferase (NNDMBRT), EC 2.4.2.21
   Nicotinate ribonucleotide + Dimethylbenzimidazole -> Niacin + H+ + alpha-Ribazole 5'-phosphate  (cytoplasm)

15. Alpha-ribazole 5-phosphate phosphatase (RZ5PP), EC 3.1.3.73
   H2O + alpha-Ribazole 5'-phosphate -> Phosphate + H+ + alpha-Ribazole  (cytoplasm)

16. Adenosylcobalamin 5'-phosphate synthase (ADOCBLS), EC 2.7.8.26
   Adenosylcobinamide-GDP + alpha-Ribazole -> GMP + Calomide  (cytoplasm)

17. 5-amino-6-(5-phosphoribosylamino)uracil reductase (APRAUR), EC 1.1.1.193
   5-Amino-6--5-phosphoribosylaminouracil + H+ + NADPH -> NADP + 5-Amino-6--5-phosphoribitylaminouracil  (cytoplasm)

18. Pyrimidine phosphatase (PMDPHT), EC 3.1.3.-, 3.1.3.104
   5-Amino-6--5-phosphoribitylaminouracil + H2O -> Phosphate + H+ + 4--1-D-Ribitylamino-5-aminouracil  (cytoplasm)

19. Riboflavin synthase (RBFSa), EC 2.5.1.78, 2.5.1.9
   3-4-dihydroxy-2-butanone4-phosphate + 4--1-D-Ribitylamino-5-aminouracil -> Phosphate + H+ + 2 H2O + 6-7-Dimethyl-8--1-D-ribityllumazine  (cytoplasm)

20. Riboflavin synthase (RBFSb), EC 2.5.1.9
   2 6-7-Dimethyl-8--1-D-ribityllumazine -> Riboflavin + 4--1-D-Ribitylamino-5-aminouracil  (cytoplasm)

21. Riboflavin kinase (RBFK), EC 2.7.1.26
   Riboflavin + ATP -> ADP + FMN  (cytoplasm)

22. FMN adenylyltransferase (FMNAT), EC 2.7.7.2
   FMN + ATP -> FAD + PPi  (cytoplasm)

23. NAD synthase (nh3) (NADS1), EC 6.3.1.5, 6.3.5.1
   ATP + Deamido-NAD + NH3 -> NAD + AMP + PPi  (cytoplasm)

24. 3,4-Dihydroxy-2-butanone-4-phosphate synthase (DB4PS), EC 4.1.99.12
   D-Ribulose5-phosphate -> 3-4-dihydroxy-2-butanone4-phosphate + Formate + H+  (cytoplasm)

25. Phosphopantothenoylcysteine decarboxylase (PPCDC), EC 4.1.1.36
   (R)-4'-Phosphopantothenoyl-L-cysteine + H+ -> Phosphopantetheine + CO2  (cytoplasm)

26. Pantetheine-phosphate adenylyltransferase (PTPATi), EC 2.7.7.3
   ATP + Phosphopantetheine -> Dephospho-CoA + PPi  (cytoplasm)

27. Dephospho-CoA kinase (DPCOAK), EC 2.7.1.24
   Dephospho-CoA + ATP -> ADP + CoA  (cytoplasm)

28. 3-methyl-2-oxobutanoate hydroxymethyltransferase (MOHMT), EC 2.1.2.11
   3-Methyl-2-oxobutanoate + H2O + 5-10-Methylenetetrahydrofolate -> Tetrahydrofolate + 2-Dehydropantoate  (cytoplasm)

29. Dihydrofolate reductase (DHFR), EC 1.5.1.3
   Dihydrofolate + H+ + NADPH <-> NADP + Tetrahydrofolate  (cytoplasm)

30. GTP diphosphokinase (GTPDPK), EC 2.7.6.5
   GTP + ATP -> Guanosine 5'-triphosphate,3'-diphosphate + AMP  (cytoplasm)

31. Porphobilinogen synthase (PPBNGS), EC 4.2.1.24
   2 5-Aminolevulinate -> H+ + 2 H2O + Porphobilinogen  (cytoplasm)

32. Hydroxymethylbilane synthase (HMBS), EC 2.5.1.61, 4.3.1.8
   H2O + 4 Porphobilinogen -> Hydroxymethylbilane + 4 NH3  (cytoplasm)

33. Uroporphyrinogen-III synthase (UPP3S), EC 4.2.1.75
   Hydroxymethylbilane -> H2O + UroporphyrinogenIII  (cytoplasm)

34. Uroporphyrinogen methyltransferase (UPP3MT), EC 2.1.1.107
   2 S-Adenosyl-L-methionine + UroporphyrinogenIII -> 2 H+ + Precorrin 2 + 2 S-Adenosyl-homocysteine  (cytoplasm)

35. O-Phospho-4-hydroxy-L-threonine:2-oxoglutarate aminotransferase (OHPBAT), EC 2.6.1.52
   L-Glutamate + 2-Oxo-3-hydroxy-4-phosphobutanoate <-> 4-(Phosphonooxy)-threonine + 2-Oxoglutarate  (cytoplasm)

36. Dihydrofolate synthase (DHFS), EC 6.3.2.12, 6.3.2.17
   L-Glutamate + ATP + Dihydropteroate -> ADP + Dihydrofolate + Phosphate + H+  (cytoplasm)

37. Biotin synthase (BTS3r), EC 2.8.1.6
   Dethiobiotin + 2 S <-> H2S + BIOT  (cytoplasm)

38. Biotin synthase (ala-L producing) (BTS2)
   Dethiobiotin + L-Cysteine <-> BIOT + 2 H+ + L-Alanine  (cytoplasm)

39. 8-amino-7-oxononanoate synthase (AOXSr), EC 2.3.1.47
   H+ + Pimeloyl-CoA + L-Alanine <-> CoA + CO2 + 8-Amino-7-oxononanoate  (cytoplasm)

40. Adenosylmethionine-8-amino-7-oxononanoate transaminase (AMAOTr), EC 2.6.1.62
   S-Adenosyl-L-methionine + 8-Amino-7-oxononanoate <-> 7-8-Diaminononanoate + S-Adenosyl-4-methylthio-2-oxobutanoate  (cytoplasm)

41. Thiamine-phosphate diphosphorylase (TMPPP), EC 2.5.1.3
   H+ + 4-Methyl-5--2-phosphoethyl-thiazole + 4-Amino-2-methyl-5-diphosphomethylpyrimidine -> Thiamine phosphate + PPi  (cytoplasm)

42. NAD kinase (NADK), EC 2.7.1.23
   NAD + ATP -> ADP + NADP  (cytoplasm)

43. 1-hydroxy-2-methyl-2-(E)-butenyl 4-diphosphate reductase (ipdp) (IPDPS), EC 1.17.1.2
   1-Hydroxy-2-methyl-2-butenyl 4-diphosphate + NADH + H+ -> NAD + H2O + Isopentenyldiphosphate  (cytoplasm)

44. Geranyltranstransferase (GRTT), EC 2.5.1.10
   Geranyldiphosphate + Isopentenyldiphosphate -> Farnesyldiphosphate + PPi  (cytoplasm)

45. Isopentenyl-diphosphate D-isomerase (IPDDI), EC 5.3.3.2
   Isopentenyldiphosphate <-> DMAPP  (cytoplasm)

46. Dimethylallyltranstransferase (DMATT), EC 2.5.1.1
   Isopentenyldiphosphate + DMAPP -> Geranyldiphosphate + PPi  (cytoplasm)

47. Cobinamide adenyltransferase (CBIAT), EC 2.5.1.17
   Cobinamide + ATP <-> Adenosyl cobinamide + Triphosphate  (cytoplasm)

48. Adenosyl cobinamide kinase (ADOCBIK), EC 2.7.1.156
   ATP + Adenosyl cobinamide -> ADP + H+ + Adenosyl cobinamide phosphate  (cytoplasm)

49. Adenosyl cobinamide phosphate guanyltransferase (ACBIPGT), EC 2.7.7.62
   GTP + H+ + Adenosyl cobinamide phosphate -> Adenosylcobinamide-GDP + PPi  (cytoplasm)

50. Nicotinamidase (NNAM), EC 3.5.1.19
   H2O + Nicotinamide -> Niacin + NH3  (cytoplasm)

51. GTP cyclohydrolase I (GTPCI), EC 3.5.4.16
   GTP + H2O -> 7,8-Dihydroneopterin 3'-triphosphate + Formate + H+  (cytoplasm)

52. Glutamyl-tRNA synthetase (GLUTRS), EC 6.1.1, 6.1.1.17, 6.1.1.24
   H+ + L-Glutamate + ATP + tRNA-Glu -> AMP + PPi + L-Glutamyl-tRNA-Glu  (cytoplasm)

53. Glutamyl-tRNA reductase (GLUTRR), EC 1.2.1.70
   H+ + NADPH + L-Glutamyl-tRNA-Glu -> NADP + L-Glutamate1-semialdehyde + tRNA-Glu  (cytoplasm)